Reactions with no subsystem in Salmonella heidelberg (strain SL476) (part 5 of 6)
Subsystem of Path2Models BMID000000141208, a genome-scale metabolic model of Salmonella heidelberg (strain SL476). It holds 889 reactions and 581 genes.

581. MNXR22552_i, EC 1.1.1.-
   NADH(2-) + CO(2) + D-ribulose 5-phosphate(2-) ⇌ 6-phosphonatooxy-D-gluconate + NAD(+)  (intracellular)

582. 4-(phosphonooxy)threonine:NAD oxidoreductase, EC 1.1.1.262
   NADH(2-) + 3-ammonio-2-oxopropyl phosphate(1-) + CO(2) ⇌ 4-(phosphonooxy)-L-threonine + NAD(+)  (intracellular)
   Genes: MetaCyc_GH9O_115_MONOMER or MetaCyc_GH9O_201_MONOMER

583. MNXR61444_i, EC 1.1.1.211, 1.1.1.35
   H(+) + NADH(2-) + 3-oxo-fatty acyl-CoA(4-) ⇌ a (3S)-3-hydroxyacyl-CoA + NAD(+)  (intracellular)
   Genes: MetaCyc_GH9O_4929_MONOMER

584. MNXR20333_i, EC 4.2.1.17, 4.2.1.74
   H2O + a trans-2-enoyl-CoA ⇌ a (3S)-3-hydroxyacyl-CoA  (intracellular)
   Genes: MetaCyc_GH9O_577_MONOMER

585. MNXR20609_i, EC 5.1.2.3
   a (3R)-3-hydroxyacyl-CoA ⇌ a (3S)-3-hydroxyacyl-CoA  (intracellular)
   Genes: MetaCyc_GH9O_4929_MONOMER

586. MNXR22918_i, EC 1.8.1.4
   H(+) + NADH(2-) + an [apo BCAA dehydrogenase E2 protein] N6-lipoyl-L-lysine ⇌ an [apo BCAA dehydrogenase E2 protein] N6-dihydrolipoyl-L-lysine + NAD(+)  (intracellular)
   Genes: MetaCyc_GH9O_191_MONOMER

587. MNXR61473_i, EC 1.8.1.4
   H(+) + NADH(2-) + a [lipoyl-carrier protein] N6-lipoyl-L-lysine ⇌ a [lipoyl-carrier protein] N6-dihydrolipoyl-L-lysine + NAD(+)  (intracellular)
   Genes: MetaCyc_GH9O_191_MONOMER

588. RXN-13872
   NAD(+) ⇌ cyclic ADP-ribose: C15H20N5O13P2 + nicotinamide  (intracellular)

589. RXN-13873
   cyclic ADP-ribose: C15H20N5O13P2 + H2O ⇌ ADP-D-ribose + H(+)  (intracellular)

590. Dihydrolipoamide:NAD+ oxidoreductase, EC 1.8.1.4
   H(+) + NADH(2-) + lipoamide ⇌ (R)-dihydrolipoamide + NAD(+)  (intracellular)
   Genes: MetaCyc_GH9O_191_MONOMER

591. MNXR22345_i, EC 1.1.1.35
   H(+) + NADH(2-) + 3-[(3aS,4S,5R,7aS)-5-hydroxy-7a-methyl-1-oxo-octahydro-1H-inden-4-yl]-3-oxopropanoyl-CoA ⇌ NAD(+) + 3-[(3aS,4S,5R,7aS)-5-hydroxy-7a-methyl-1-oxo-octahydro-1H-inden-4-yl]-3-hydroxypropanoyl-CoA  (intracellular)

592. MNXR22344_i, EC 4.2.1.-
   H2O + (2E)-3-[(3aS,4S,5R,7aS)-5-hydroxy-7a-methyl-1-oxo-octahydro-1H-inden-4-yl]prop-2-enoyl-CoA ⇌ 3-[(3aS,4S,5R,7aS)-5-hydroxy-7a-methyl-1-oxo-octahydro-1H-inden-4-yl]-3-hydroxypropanoyl-CoA  (intracellular)

593. acetyl-CoA:acetoin O-acetyltransferase, EC 2.3.1.190
   H(+) + NADH(2-) + acetyl-CoA(4-) + acetaldehyde ⇌ CoA + acetoin + NAD(+)  (intracellular)
   Genes: MetaCyc_GH9O_845_MONOMER

594. MNXR24085_i, EC 1.14.13.1
   2 H(+) + NADH(2-) + 5-chlorosalicylate + dioxygen ⇌ CO(2) + H2O + 4-chlorocatechol + NAD(+)  (intracellular)
   Genes: MetaCyc_GH9O_839_MONOMER

595. MNXR24084_i, EC 1.14.13.1
   2 H(+) + NADH(2-) + 4-chlorosalicylate + dioxygen ⇌ CO(2) + H2O + 4-chlorocatechol + NAD(+)  (intracellular)
   Genes: MetaCyc_GH9O_839_MONOMER

596. MNXR37884_i, EC 2.3.1.41
   CO(2) + a 3-oxo-myristoyl-[acp] + holo-[acyl-carrier protein] ⇌ a dodecanoyl-[acp] + a malonyl-[acp]  (intracellular)

597. MNXR37883_i, EC 2.3.1.41
   CO(2) + a 3-oxo-dodecanoyl-[acp] + holo-[acyl-carrier protein] ⇌ a decanoyl-[acp] + a malonyl-[acp]  (intracellular)

598. MNXR37881_i, EC 2.3.1.41
   CO(2) + a 3-oxo-octanoyl-[acp] + holo-[acyl-carrier protein] ⇌ a malonyl-[acp] + a hexanoyl-[acp]  (intracellular)

599. MNXR37315_i, EC 2.3.1.41
   a 3-oxo-cis-Δ7-tetradecenoyl-[acp] + CO(2) + holo-[acyl-carrier protein] ⇌ a cis-Δ5-dodecenoyl-[acp] + a malonyl-[acp]  (intracellular)

600. MNXR24132_i, EC 1.3.1.10
   H(+) + a trans-Δ3-cis-Δ5-dodecenoyl-[acp] + NADPH ⇌ a cis-Δ5-dodecenoyl-[acp] + NADP(+)  (intracellular)

601. MNXR32099_i, EC 1.3.1.54
   H(+) + NADPH + precorrin-6A ⇌ NADP(+) + precorrin-6B  (intracellular)
   Genes: MetaCyc_GH9O_1077_MONOMER

602. nitric oxide, NADPH2:oxygen oxidoreductase, EC 1.14.12.17
   H(+) + 2 nitrate + NADP(+) ⇌ 2 nitric oxide + 2 dioxygen + NADPH  (intracellular)
   Genes: MetaCyc_GH9O_371_MONOMER

603. MNXR22275_i, EC 1.7.9.-
   H2O + 2 an oxidized pseudoazurin + dinitrogen oxide ⇌ 2 H(+) + a reduced pseudoazurin + 2 nitric oxide  (intracellular)
   Genes: MetaCyc_GH9O_3524_MONOMER

604. MNXR62050_i, EC 1.7.2.5
   H2O + 2 ferricytochrome c + dinitrogen oxide ⇌ 2 H(+) + 2 a reduced c-type cytochrome + 2 nitric oxide  (intracellular)
   Genes: MetaCyc_GH9O_3523_MONOMER or MetaCyc_GH9O_3524_MONOMER

605. MNXR61999_i, EC 1.1.2.3
   (S)-lactate + 2 ferricytochrome c ⇌ 2 a reduced c-type cytochrome + pyruvate  (intracellular)
   Genes: MetaCyc_GH9O_4579_MONOMER

606. MNXR63083_i, EC 1.7.2.-
   3 H(+) + a reduced c-type cytochrome + nitric oxide ⇌ ferricytochrome c + hydroxylamine  (intracellular)

607. MNXR61914_i, EC 1.9.3.1
   2 H2O + 4 ferricytochrome c ⇌ 4 a reduced c-type cytochrome + dioxygen  (intracellular)

608. MNXR62554_i, EC 1.7.2.4
   H2O + 2 ferricytochrome c + dinitrogen ⇌ 2 H(+) + 2 a reduced c-type cytochrome + dinitrogen oxide  (intracellular)

609. MNXR61471_i, EC 1.7.2.2
   7 H(+) + nitrite + 6 a reduced c-type cytochrome ⇌ NH4(+) + 2 H2O + 6 ferricytochrome c  (intracellular)
   Genes: MetaCyc_GH9O_4314_MONOMER

610. MNXR62051_i, EC 1.7.2.1
   H2O + nitric oxide + ferricytochrome c ⇌ 2 H(+) + nitrite + a reduced c-type cytochrome  (intracellular)
   Genes: MetaCyc_GH9O_4314_MONOMER

611. MNXR62049_i, EC 1.9.6.1
   nitrite + ferricytochrome ⇌ nitrate + ferrocytochrome  (intracellular)
   Genes: MetaCyc_GH9O_731_MONOMER

612. MNXR24220_i, EC 1.7.2.2
   7 H(+) + nitrite + 6 a reduced cytochrome c552 ⇌ 6 an oxidized cytochrome c552 + NH4(+) + 2 H2O  (intracellular)
   Genes: MetaCyc_GH9O_4314_MONOMER or MetaCyc_GH9O_5266_MONOMER

613. MNXR24226_i
   H(+) + NH4(+) ⇌ NH4(+)  (intracellular)

614. MNXR21397_i, EC 6.3.1.-
   H(+) + diphosphate(3-) + N-acetylmuramoyl-L-alanyl-D-isoglutaminyl-N-(β-D-asparaginyl)-L-lysyl-D-alanyl-D-alanine-diphosphoundecaprenyl-N-acetylglucosamine + AMP ⇌ N-acetylmuramoyl-L-alanyl-D-isoglutaminyl-N-(β-D-asparatyl)-L-lysyl-D-alanyl-D-alanine-diphosphoundecaprenyl-N-acetylglucosamine + NH4(+) + ATP  (intracellular)
   Genes: MetaCyc_GH9O_4811_MONOMER

615. MNXR57681_i, EC 3.5.1.-, 3.5.1.19
   pyrazinecarboxamide + H2O ⇌ pyrazine-2-carboxylate + NH4(+)  (intracellular)
   Genes: MetaCyc_GH9O_2048_MONOMER

616. MNXR37222_i, EC 2.5.1.61
   4 H(+) + H2O + 4 porphobilinogen(1-) ⇌ 4 H(+) + 4 NH4(+) + hydroxymethylbilane  (intracellular)
   Genes: MetaCyc_GH9O_4876_MONOMER

617. MNXR32575_i, EC 4.2.1.75
   H2O + uroporphyrinogen III(8-) ⇌ hydroxymethylbilane  (intracellular)
   Genes: MetaCyc_GH9O_4875_MONOMER

618. MNXR24109_i, EC 3.5.4.-
   H2O + [tRNAArg2]-adenosine34 ⇌ NH4(+) + [tRNAArg2]-inosine34  (intracellular)
   Genes: MetaCyc_GH9O_356_MONOMER

619. MNXR63351_i
   2 H(+) + H2O + dioxygen + 4-Imidazolone-5-propanoate ⇌ NH4(+) + formate + 4-oxoglutaramate  (intracellular)

620. MNXR37985_i
   H2O + 4-deoxy-4-formamido-α-L-arabinopyranosyl ditrans,octacis-undecaprenyl phosphate ⇌ 4-amino-4-deoxy-alpha-L-arabinopyranosyl ditrans,octacis-undecaprenyl phosphate + formate  (intracellular)

621. MNXR63857_i, EC 2.4.2.43
   2 4-amino-4-deoxy-alpha-L-arabinopyranosyl ditrans,octacis-undecaprenyl phosphate + Kdo2-lipid A(6-) ⇌ (beta-L-Ara4N)2-(KDO)2-lipid A(2-) + 2 ditrans,octacis-undecaprenyl phosphate  (intracellular)
   Genes: MetaCyc_GH9O_678_MONOMER

622. MNXR63867_i, EC 2.7.8.30
   UDP + 4-deoxy-4-formamido-α-L-arabinopyranosyl ditrans,octacis-undecaprenyl phosphate ⇌ UDP-4-deoxy-4-formamido-beta-L-arabinose + ditrans,octacis-undecaprenyl phosphate  (intracellular)
   Genes: MetaCyc_GH9O_681_MONOMER

623. glycinamide ribonucleotide transformylase, EC 2.1.2.-
   H(+) + N(2)-formyl-N(1)-(5-phospho-D-ribosyl)glycinamide(2-) + ADP + phosphate ⇌ ATP + formate + N(1)-(5-phospho-D-ribosyl)glycinamide(1-)  (intracellular)
   Genes: MetaCyc_GH9O_442_MONOMER or MetaCyc_GH9O_1284_MONOMER

624. MNXR22864_i
   H2O + formyl-isoglutamine ⇌ formate + L-isoglutamine  (intracellular)

625. MNXR62898_i, EC 4.1.99.-
   H2O + octadecanal ⇌ H(+) + heptadecane + formate  (intracellular)

626. Octadecanal alkane-lyase, EC 4.1.99.5
   H2O + heptadecane + formate + 2 NADP(+) ⇌ H(+) + octadecanal + dioxygen + 2 NADPH  (intracellular)

627. MNXR62451_i, EC 1.2.1.80
   H(+) + NADPH + a stearoyl-[acp] ⇌ octadecanal + NADP(+) + holo-[acyl-carrier protein]  (intracellular)

628. MNXR62885_i, EC 6.2.1.20
   diphosphate(3-) + AMP + a palmitoyl-[acp] ⇌ palmitate + ATP + holo-[acyl-carrier protein]  (intracellular)

629. RXN3O-1803
   a palmitoyl-[acp] + a malonyl-[acp] ⇌ a 3-oxo-stearoyl-[acp] + CO(2) + holo-[acyl-carrier protein]  (intracellular)

630. MNXR62886_i, EC 6.2.1.20
   stearate + ATP + holo-[acyl-carrier protein] ⇌ diphosphate(3-) + AMP + a stearoyl-[acp]  (intracellular)

631. MNXR24126_i
   diphosphate(3-) + AMP + a tRNA 2-thiouridine34 + a [TusE sulfur carrier protein]-L-cysteine ⇌ a tRNA uridine34 + a [TusE sulfur carrier protein]-S-sulfanylcysteine + ATP  (intracellular)
   Genes: MetaCyc_GH9O_2277_MONOMER

632. MNXR54932_i, EC 6.2.1.20
   ATP + laurate + holo-[acyl-carrier protein] ⇌ diphosphate(3-) + AMP + a dodecanoyl-[acp]  (intracellular)
   Genes: MetaCyc_GH9O_3736_MONOMER

633. MNXR63196_i, EC 6.3.4.19
   2 H(+) + diphosphate(3-) + AMP + a [tRNAIle2]-2-lysidine34 ⇌ a [tRNAIle2]-cytidine34 + ATP + L-lysinium(1+)  (intracellular)
   Genes: MetaCyc_GH9O_300_MONOMER

634. MNXR62640_i, EC 2.5.1.3
   2 H(+) + 2-Methyl-4-amino-5-hydroxymethylpyrimidine diphosphate + 2-(2-carboxy-4-methylthiazol-5-yl)ethyl phosphate ⇌ diphosphate(3-) + CO(2) + thiamine(1+) monophosphate(2-)  (intracellular)
   Genes: MetaCyc_GH9O_5142_MONOMER

635. MNXR24053_i
   CO(2) + Cl(-) + protoanemonin ⇌ (2-chloro-5-oxo-2,5-dihydro-2-furyl)acetate  (intracellular)

636. MNXR13050_i
   H2O + (2-chloro-5-oxo-2,5-dihydro-2-furyl)acetate ⇌ 2 H(+) + Cl(-) + maleylacetate  (intracellular)

637. MNXR61974_i, EC 2.5.1.18
   H(+) + 2,4-dinitrophenyl-S-glutathione + Cl(-) ⇌ 1-chloro-2,4-dinitrobenzene + glutathione  (intracellular)
   Genes: MetaCyc_GH9O_3912_MONOMER or MetaCyc_GH9O_4566_MONOMER

638. MNXR62674_i, EC 1.8.4.9
   3 H(+) + selenous acid + AMP + glutathione disulfide(2-) ⇌ 2 H(+) + adenosine 5'-phosphoselenate + 2 glutathione  (intracellular)

639. MNXR23095_i
   glutathione + intracellular S0 ⇌ S-sulfanylglutathionate(1-)  (intracellular)

640. MNXR37333_i
   2 H(+) + 2 S-sulfanylglutathionate(1-) ⇌ bisorganyltrisulfane + hydrogen sulfide  (intracellular)

641. MNXR20655_i, EC 1.8.4.-
   2 glutathione + an oxidized glutaredoxin ⇌ glutathione disulfide(2-) + a reduced glutaredoxin  (intracellular)

642. MNXR24028_i, EC 1.20.4.1
   H2O + arsenite(1-) + an oxidized glutaredoxin ⇌ a reduced glutaredoxin + arsenate(2-)  (intracellular)
   Genes: MetaCyc_GH9O_5408_MONOMER

643. MNXR37677_i, EC 2.4.2.1
   purine ribonucleoside + arsenate(2-) ⇌ ribose-1-arsenate + purine nucleobase  (intracellular)
   Genes: MetaCyc_GH9O_532_MONOMER or MetaCyc_GH9O_5740_MONOMER

644. RXN-14029
   a purine 2'-deoxyribonucleoside: + phosphate ⇌ purine nucleobase + 2-deoxy-alpha-D-ribose 1-phosphate(2-)  (intracellular)
   Genes: MetaCyc_GH9O_532_MONOMER or MetaCyc_GH9O_5740_MONOMER

645. MNXR37237_i, EC 2.4.2.1
   purine ribonucleoside + phosphate ⇌ alpha-D-ribose 1-phosphate(2-) + purine nucleobase  (intracellular)
   Genes: MetaCyc_GH9O_532_MONOMER or MetaCyc_GH9O_5740_MONOMER

646. R03758, EC 1.1.1.103
   2 H(+) + L-2-amino-3-oxobutanoate ⇌ ammonioacetone + CO(2)  (intracellular)

647. MNXR24112_i, EC 1.2.4.1
   H(+) + pyruvate + a [pyruvate dehydrogenase E2 protein] N6-lipoyl-L-lysine ⇌ CO(2) + a [pyruvate dehydrogenase E2 protein] N6-S-acetyldihydrolipoyl-L-lysine  (intracellular)
   Genes: MetaCyc_GH9O_188_MONOMER or MetaCyc_GH9O_2586_MONOMER

648. MNXR62612_i
   Thiamine diphosphate + a [pyruvate dehydrogenase E2 protein] N6-S-acetyldihydrolipoyl-L-lysine ⇌ a [pyruvate dehydrogenase E2 protein] N6-lipoyl-L-lysine + 2-Hydroxyethyl-ThPP  (intracellular)
   Genes: MetaCyc_GH9O_188_MONOMER or MetaCyc_GH9O_2586_MONOMER

649. 2-Acetolactate pyruvate-lyase (carboxylating), EC 2.2.1.6
   pyruvate + 2-Hydroxyethyl-ThPP ⇌ H(+) + 2-acetyllactate + Thiamine diphosphate  (intracellular)
   Genes: SeHA_C0127 or SeHA_C0128 or SeHA_C4126 or SeHA_C4127 or SeHA_C4232 or SeHA_C4233

650. MNXR57101_i, EC 2.7.6.2
   H(+) + AMP + Thiamine diphosphate ⇌ ATP + thiamine(1+)  (intracellular)

651. MNXR5103_i, EC 2.7.1.89
   H(+) + thiamine(1+) monophosphate(2-) + ADP ⇌ ATP + thiamine(1+)  (intracellular)
   Genes: MetaCyc_GH9O_2311_MONOMER

652. MNXR5047_i, EC 3.1.3.2
   H2O + thiamine(1+) monophosphate(2-) ⇌ thiamine(1+) + phosphate  (intracellular)
   Genes: MetaCyc_GH9O_5223_MONOMER

653. MNXR9219_i, EC 2.1.1.196
   2 H(+) + S-adenosyl-L-methionine + cobalt-precorrin-7 ⇌ CO(2) + S-adenosyl-L-homocysteine + cobalt-precorrin-8x  (intracellular)
   Genes: MetaCyc_GH9O_1072_MONOMER

654. MNXR37818_i
   cobalt-precorrin-8x ⇌ cobyrinate  (intracellular)
   Genes: MetaCyc_GH9O_1070_MONOMER

655. MNXR17541_i, EC 2.1.1.-
   H(+) + S-adenosyl-L-homocysteine + cobalt-precorrin-7 ⇌ S-adenosyl-L-methionine + cobalt-precorrin-6B  (intracellular)
   Genes: MetaCyc_GH9O_1072_MONOMER

656. MNXR1262_i
   H(+) + cobalt-precorrin-6A + NADPH ⇌ cobalt-precorrin-6B + NADP(+)  (intracellular)
   Genes: MetaCyc_GH9O_1077_MONOMER

657. 5,6,7,8-tetrahydropteridine:NADP+ oxidoreductase, EC 1.5.1.34
   H(+) + 6,7-dihydropteridine + NADPH ⇌ 5,6,7,8-tetrahydropteridine + NADP(+)  (intracellular)
   Genes: MetaCyc_GH9O_2979_MONOMER

658. MNXR22677_i
   H(+) + N-acetyl-L-2-aminoadipate 6-phosphate + NADPH ⇌ N-acetyl-L-2-aminoadipate semialdehyde + NADP(+) + phosphate  (intracellular)
   Genes: MetaCyc_GH9O_5096_MONOMER

659. MNXR37817_i, EC 2.1.1.133
   S-adenosyl-L-homocysteine + cobalt-precorrin-5A ⇌ S-adenosyl-L-methionine + cobalt-precorrin-4  (intracellular)
   Genes: MetaCyc_GH9O_1074_MONOMER

660. MNXR37816_i, EC 2.1.1.131
   H(+) + S-adenosyl-L-methionine + cobalt-precorrin-3 ⇌ S-adenosyl-L-homocysteine + cobalt-precorrin-4  (intracellular)
   Genes: MetaCyc_GH9O_1076_MONOMER

661. MNXR37815_i, EC 2.1.1.151
   H(+) + S-adenosyl-L-homocysteine + cobalt-precorrin-3 ⇌ S-adenosyl-L-methionine + cobalt-precorrin-2  (intracellular)
   Genes: MetaCyc_GH9O_1079_MONOMER

662. MNXR36765_i, EC 2.1.1.131
   2 H(+) + precorrin-4(8-) + S-adenosyl-L-homocysteine ⇌ S-adenosyl-L-methionine + precorrin-3B  (intracellular)
   Genes: MetaCyc_GH9O_1076_MONOMER

663. MNXR9218_i, EC 2.1.1.195
   2 H(+) + S-adenosyl-L-homocysteine + cobalt-precorrin-6A ⇌ S-adenosyl-L-methionine + cobalt-precorrin-5B  (intracellular)
   Genes: MetaCyc_GH9O_1071_MONOMER

664. MNXR9226_i, EC 3.7.1.12
   H2O + cobalt-precorrin-5A ⇌ H(+) + cobalt-precorrin-5B + acetaldehyde  (intracellular)
   Genes: MetaCyc_GH9O_1075_MONOMER

665. fluoroacetaldehyde:L-threonine aldehydetransferase, EC 2.2.1.8
   4-fluoro-L-threonine zwitterion + acetaldehyde ⇌ L-threonine zwitterion + fluoroacetaldehyde  (intracellular)

666. MNXR63891_i, EC 4.1.2.5
   2-amino-3-hydroxybutanoic acid ⇌ glycine + acetaldehyde  (intracellular)
   Genes: MetaCyc_GH9O_373_MONOMER

667. MNXR22261_i, EC 1.4.3.19
   H(+) + 2-iminoacetate + hydrogen peroxide ⇌ glycine + dioxygen  (intracellular)

668. MNXR3652_i, EC 1.5.3.2
   H2O + N(alpha)-methyl-L-tryptophan zwitterion + dioxygen ⇌ hydrogen peroxide + formaldehyde + L-tryptophan zwitterion  (intracellular)
   Genes: MetaCyc_GH9O_2367_MONOMER

669. methanol:hydrogen-peroxide oxidoreductase, EC 1.11.1.21, 1.11.1.6, 1.11.1.7
   2 H2O + formaldehyde ⇌ methanol + hydrogen peroxide  (intracellular)
   Genes: SeHA_C1447 or SeHA_C4441

670. MNXR37225_i, EC 3.1.1.11
   H2O + a pectin ⇌ methanol + a pectate  (intracellular)
   Genes: MetaCyc_GH9O_2730_MONOMER

671. MNXR22497_i, EC 3.1.1.11
   methanol + a homogalacturonan ⇌ methylesterified 1,4-α-D-galacturonosyl + H2O  (intracellular)
   Genes: MetaCyc_GH9O_2730_MONOMER

672. R09093
   (6R)-5,10-methylenetetrahydrofolate + H2O ⇌ formaldehyde + (6S)-5,6,7,8-tetrahydrofolate  (intracellular)

673. L-phenylalanine,tetrahydrobiopterin:oxygen oxidoreductase(4-hydroxylating), EC 1.14.16.1
   5,6,7,8-tetrahydrobiopterin + dioxygen + L-phenylalanine ⇌ 4a-hydroxytetrahydrobiopterin + L-tyrosine zwitterion  (intracellular)

674. MNXR57578_i, EC 4.1.99.19
   2 H(+) + 2-iminoacetate + 5'-deoxyadenosine + L-methionine zwitterion + 4-methylphenol + an oxidized electron acceptor ⇌ S-adenosyl-L-methionine + AH2 + L-tyrosine zwitterion  (intracellular)
   Genes: MetaCyc_GH9O_5138_MONOMER

675. MNXR24277_i
   S-adenosyl-L-homocysteine + a methylated ribosomal protein L11 ⇌ S-adenosyl-L-methionine + a non-methylated ribosomal protein L11  (intracellular)
   Genes: MetaCyc_GH9O_4204_MONOMER

676. MNXR64212_i, EC 2.1.1.35
   H(+) + S-adenosyl-L-homocysteine + a tRNA containing 5-methyluridine54 ⇌ S-adenosyl-L-methionine + a tRNA uridine54  (intracellular)
   Genes: MetaCyc_GH9O_5104_MONOMER

677. MNXR57399_i, EC 2.1.1.189
   H(+) + 5-methyluracil747 in 23S rRNA + S-adenosyl-L-homocysteine ⇌ uracil747 in 23S rRNA + S-adenosyl-L-methionine  (intracellular)
   Genes: MetaCyc_GH9O_3669_MONOMER

678. MNXR49698_i, EC 2.1.1.-
   S-adenosyl-L-homocysteine + a methylated methyl acceptor ⇌ S-adenosyl-L-methionine + a demethylated methyl acceptor  (intracellular)

679. S-Adenosyl-L-methionine:unsaturated-phospholipid methyltransferase (cyclizing), EC 2.1.1.79
   H(+) + S-adenosyl-L-homocysteine + a phospholipid cyclopropane fatty acid ⇌ a phospholipid olefinic fatty acid + S-adenosyl-L-methionine  (intracellular)
   Genes: MetaCyc_GH9O_1894_MONOMER

680. MNXR19361_i, EC 2.1.1.77
   H(+) + S-adenosyl-L-homocysteine + a protein L-β-isoaspartate α-methyl ester ⇌ S-adenosyl-L-methionine + a [protein]-L-β-isoaspartate  (intracellular)
   Genes: MetaCyc_GH9O_3631_MONOMER

681. MNXR22215_i
   2 Fe(2+) + 2 dioxygen ⇌ 2 Fe(3+) + 2 superoxide  (intracellular)

682. MNXR62621_i
   H(+) + Fe(2+) + hydrogen peroxide ⇌ Fe(3+) + H2O + hydroxyl  (intracellular)

683. MNXR62372_i
   H(+) + 8-oxo-dGTP ⇌ dGTP(3-) + hydroxyl  (intracellular)

684. MNXR62371_i
   H(+) + 8-oxo-GTP ⇌ GTP + hydroxyl  (intracellular)

685. superoxide:superoxide oxidoreductase, EC 1.15.1.1
   2 H(+) + 2 superoxide ⇌ hydrogen peroxide + dioxygen  (intracellular)
   Genes: MetaCyc_GH9O_1878_MONOMER or MetaCyc_GH9O_1888_MONOMER

686. R09996
   dioxygen + dinitrogen ⇌ 2 nitric oxide  (intracellular)

687. MNXR20832_i, EC 1.14.13.1
   2 H(+) + NADH(2-) + 5-methylsalicylate + dioxygen ⇌ CO(2) + H2O + NAD(+) + 4-methylcatechol  (intracellular)
   Genes: MetaCyc_GH9O_839_MONOMER

688. MNXR63219_i
   H(+) + a 2(R)-hydroperoxy fatty acid ⇌ CO(2) + H2O + fatty aldehyde  (intracellular)

689. MNXR62608_i, EC 4.1.1.32
   CO(2) + phosphoenolpyruvate + IDP ⇌ ITP(3-) + oxaloacetate  (intracellular)
   Genes: MetaCyc_GH9O_4345_MONOMER or MetaCyc_GH9O_5094_MONOMER

690. MNXR20176_i, EC 6.3.4.15
   a biotinylated [BCCP monomer] + diphosphate(3-) + AMP ⇌ a [biotin-carboxyl-carrier protein monomer] + ATP + biotin  (intracellular)
   Genes: MetaCyc_GH9O_5115_MONOMER

691. MNXR63936_i, EC 1.-.-.-
   thioredoxin + biotinate sulfoxide ⇌ thioredoxin disulfide + H2O + biotin  (intracellular)
   Genes: MetaCyc_GH9O_4517_MONOMER

692. Biotin:apo-[propionyl-CoA:carbon-dioxide ligase (ADP-forming)], EC 6.3.4.10
   diphosphate(3-) + AMP + [propionyl-CoA:carbon-dioxide ligase (ADP-forming)] ⇌ apo-[propionyl-CoA:carbon-dioxide ligase (ADP-forming)] + ATP + biotin  (intracellular)
   Genes: MetaCyc_GH9O_5115_MONOMER

693. Biotin:apo[methylmalonyl-CoA:pyruvate carboxyltransferase] ligase (AMP-forming), EC 6.3.4.11, 6.3.4.9
   ATP + biotin + a calmodulin L-lysine ⇌ diphosphate(3-) + AMP + [3-methylcrotonoyl-CoA:carbon-dioxide ligase(ADP-forming)]  (intracellular)
   Genes: MetaCyc_GH9O_5115_MONOMER

694. MNXR20058_i, EC 6.3.4.9
   diphosphate(3-) + AMP + [methylmalonyl-CoA:pyruvate carboxytransferase] ⇌ a apo-[methylmalonyl-CoA:pyruvate carboxytransferase] + ATP + biotin  (intracellular)
   Genes: MetaCyc_GH9O_5115_MONOMER

695. Acid:CoA ligase (AMP-forming), EC 6.2.1.2
   diphosphate(3-) + AMP + acyl-CoA ⇌ CoA + ATP + fatty acid anion  (intracellular)
   Genes: MetaCyc_GH9O_1981_MONOMER

696. Acyl phosphate phosphohydrolase, EC 3.6.1.7
   H(+) + fatty acid anion + phosphate ⇌ acyl monophosphate + H2O  (intracellular)
   Genes: MetaCyc_GH9O_2470_MONOMER

697. Acyl-CoA hydrolase, EC 3.1.2.18, 3.1.2.19, 3.1.2.20
   H2O + acyl-CoA ⇌ H(+) + CoA + fatty acid anion  (intracellular)
   Genes: MetaCyc_GH9O_3103_MONOMER

698. MNXR63924_i, EC 2.4.1.-
   2 H(+) + diphosphate(3-) + AMP + glutamyl-queuosine at position 34 of a tRNAAsp ⇌ ATP + L-glutamate + queuosine at position 34 of a tRNAAsp  (intracellular)
   Genes: MetaCyc_GH9O_235_MONOMER

699. MNXR62071_i, EC 2.7.7.19
   ATP + messenger RNA ⇌ diphosphate(3-) + messenger RNA  (intracellular)
   Genes: MetaCyc_GH9O_234_MONOMER

700. 2,3-dihydroxybenzoate:L-serine ligase, EC 6.3.2.14
   3 H(+) + 6 diphosphate(3-) + 6 AMP + enterobactin ⇌ 6 ATP + 3 2,3-dihydroxybenzoate + 3 L-serine  (intracellular)
   Genes: MetaCyc_GH9O_2960_MONOMER or MetaCyc_GH9O_2968_MONOMER

701. MNXR21418_i, EC 2.7.7.80
   a carboxy-adenylated small subunit of molybdopterin synthase + diphosphate(3-) ⇌ a small subunit of molybdopterin synthase + ATP  (intracellular)

702. MNXR63502_i, EC 2.7.7.75
   H(+) + ATP + molybdopterin(3-) ⇌ diphosphate(3-) + adenylyl-molybdopterin  (intracellular)
   Genes: MetaCyc_GH9O_8_MONOMER

703. adenylyl-molybdopterin:molybdate molybdate transferase (AMP-forming), EC 2.10.1.1
   H(+) + molybdic acid + adenylyl-molybdopterin ⇌ 3 H(+) + AMP + H2O + MoO2-molybdopterin cofactor  (intracellular)
   Genes: MetaCyc_GH9O_2648_MONOMER

704. MNXR64146_i, EC 6.2.1.-
   diphosphate(3-) + AMP + a (R)-2-hydroxy straight chain 2,3,4-saturated fatty acyl CoA ⇌ CoA + ATP + a (R)-2-hydroxy straight chain 2,3,4-saturated fatty acid  (intracellular)

705. MNXR61616_i, EC 2.7.7.61
   2 H(+) + a citrate lyase apo-[acyl-carrier protein] + 2'-(5''-triphosphoribosyl)-3'-dephospho-CoA ⇌ diphosphate(3-) + a citrate lyase holo-[acyl-carrier protein]  (intracellular)
   Genes: MetaCyc_GH9O_2933_MONOMER

706. MNXR63945_i, EC 3.1.7.2
   H(+) + diphosphate(3-) + GTP ⇌ H(+) + guanosine 3'-diphosphate 5'-triphosphate + H2O  (intracellular)
   Genes: MetaCyc_GH9O_4632_MONOMER

707. MNXR37323_i, EC 6.2.1.-
   diphosphate(3-) + AMP + OPC8-CoA ⇌ CoA + ATP + 3-oxo-2-(cis-2'-pentenyl)-cyclopentane-1-octanoate  (intracellular)

708. MNXR61474_i, EC 1.8.4.12
   thioredoxin + a protein-L-methionine-(R)-S-oxide ⇌ thioredoxin disulfide + H2O + L-methionine zwitterion  (intracellular)
   Genes: MetaCyc_GH9O_2051_MONOMER

709. Formyl-L-methionyl peptide amidohydrolase, EC 3.5.1.88
   H2O + formyl-L-methionyl peptide ⇌ H(+) + formate + methionyl peptide  (intracellular)
   Genes: MetaCyc_GH9O_4238_MONOMER

710. 2,3-diaminopropanoate ammonia-lyase (adding water; pyruvate-forming), EC 4.3.1.15
   H(+) + 3-amino-L-alanine + H2O ⇌ 2 NH4(+) + pyruvate  (intracellular)
   Genes: MetaCyc_GH9O_2503_MONOMER

711. MNXR61446_i, EC 1.1.2.5
   2 H(+) + 2 a reduced cytochrome c-553 + pyruvate ⇌ 2 an oxidized cytochrome c-553 + (R)-lactate  (intracellular)
   Genes: MetaCyc_GH9O_850_MONOMER or MetaCyc_GH9O_1622_MONOMER

712. MNXR61613_i, EC 2.7.3.9
   pyruvate + 3'-phospho-L-histidine ⇌ a [protein]-L-histidine + phosphoenolpyruvate  (intracellular)
   Genes: MetaCyc_GH9O_520_MONOMER

713. 3-mercaptopyruvate:cyanide sulfurtransferase, EC 2.8.1.2
   H(+) + pyruvate + isothiocyanic acid ⇌ H(+) + 3-mercaptopyruvate + hydrogen cyanide  (intracellular)
   Genes: MetaCyc_GH9O_403_MONOMER

714. MNXR22557_i
   pyruvate + hydroxylamine ⇌ H2O + pyruvate oxime  (intracellular)

715. MNXR61854_i, EC 4.1.3.3
   pyruvate + N-acetyl-alpha-D-mannosamine ⇌ N-acetylneuraminate  (intracellular)
   Genes: MetaCyc_GH9O_4153_MONOMER

716. MNXR63875_i, EC 6.4.1.2
   a biotinylated [BCCP dimer] + malonyl-CoA ⇌ a carboxylated-biotinylated [BCCP dimer] + acetyl-CoA(4-)  (intracellular)

717. MNXR22346_i, EC 3.1.2.-
   H2O + 3-[(3aS,4S,5R,7aS)-5-hydroxy-7a-methyl-1-oxo-octahydro-1H-inden-4-yl]-3-oxopropanoyl-CoA ⇌ H(+) + 3-[(3aS,4S,5R,7aS)-5-hydroxy-7a-methyl-1-oxo-octahydro-1H-indene-4-carboxylate + acetyl-CoA(4-)  (intracellular)

718. MNXR20332_i, EC 5.3.3.8
   a cis-3-enoyl-CoA ⇌ a trans-2-enoyl-CoA  (intracellular)
   Genes: MetaCyc_GH9O_4929_MONOMER

719. MNXR61807_i, EC 3.4.24.-, 3.4.24.55, 3.4.24.76, 3.4.24.77
   H2O + protein polypeptide chain ⇌ a peptide  (intracellular)
   Genes: MetaCyc_GH9O_568_MONOMER or MetaCyc_GH9O_887_MONOMER or MetaCyc_GH9O_1288_MONOMER or MetaCyc_GH9O_1526_MONOMER or MetaCyc_GH9O_2045_MONOMER or MetaCyc_GH9O_4075_MONOMER or MetaCyc_GH9O_4186_MONOMER

720. ATP:protein phosphotransferase, EC 2.7.1.13, 2.7.11.1, 2.7.11.10, 2.7.11.11, 2.7.11.12, 2.7.11.13, 2.7.11.17, 2.7.11.21, 2.7.11.22, 2.7.11.24, 2.7.11.25, 2.7.11.30, 2.7.11.8, 2.7.11.9, 2.7.12.1, 2.7.12.2
   ATP + protein polypeptide chain ⇌ a phosphoprotein + ADP  (intracellular)
   Genes: MetaCyc_GH9O_4945_MONOMER

721. Phosphoprotein phosphohydrolase, EC 3.1.3.16
   H2O + a phosphoprotein ⇌ protein polypeptide chain + phosphate  (intracellular)
   Genes: MetaCyc_GH9O_3607_MONOMER

722. L-Leucyl-tRNA:protein leucyltransferase, EC 2.3.2.6
   Leu-tRNA(Leu) + protein polypeptide chain ⇌ L-leucyl-protein + polynucleotide  (intracellular)
   Genes: MetaCyc_GH9O_2564_MONOMER

723. MNXR61873_i, EC 3.1.1.29
   H2O + N-substituted aminoacyl-tRNA ⇌ an N-substituted amino acid + polynucleotide  (intracellular)
   Genes: MetaCyc_GH9O_1441_MONOMER

724. MNXR63853_i
   polynucleotide ⇌ tRNA containing 5,6-dihydrouridine  (intracellular)
   Genes: MetaCyc_GH9O_840_MONOMER or MetaCyc_GH9O_4208_MONOMER or MetaCyc_GH9O_5215_MONOMER

725. MNXR63856_i
   sn-glycerol 1-phosphate(2-) + a diacylglycerol prolipoprotein ⇌ a prolipoprotein + sn-glycerol 3-phosphate(2-)  (intracellular)
   Genes: MetaCyc_GH9O_3724_MONOMER

726. MNXR63889_i
   H(+) + ADP + 3-(3-sn-phosphatidyl)-sn-glycerol 1-phosphate ⇌ ATP + sn-glycerol 3-phosphate(2-)  (intracellular)
   Genes: MetaCyc_GH9O_881_MONOMER

727. UDP-N-acetylmuramoyl-L-alanyl-D-glutamyl-6-carboxy-L-lysyl-D-alanyl-D-alanine carboxypeptidase, EC 3.4.17.8
   D-alanine zwitterion + UDP-N-acetylmuramoyl-L-alanyl-D-glutamyl-meso-2,6-diaminoheptanedioate-D-alanine(4-) ⇌ UDP-N-acetylmuramoyl-L-alanyl-D-glutamyl-6-carboxy-L-lysyl-D-alanyl-D-alanine + H2O  (intracellular)
   Genes: MetaCyc_GH9O_1039_MONOMER or MetaCyc_GH9O_4106_MONOMER

728. MNXR62278_i, EC 3.4.16.4
   H(+) + a peptidoglycan with D,D cross-link (S. aureus) + 4 D-alanine zwitterion + Undecaprenyl diphosphate ⇌ 2 a peptidoglycan dimer (S. aureus) + 3 H2O  (intracellular)
   Genes: MetaCyc_GH9O_1039_MONOMER or MetaCyc_GH9O_4106_MONOMER

729. MNXR62348_i, EC 3.4.16.4
   a peptidoglycan dimer (meso-diaminopimelate containing) + 2 H2O ⇌ a peptidoglycan with D,D cross-links (meso-diaminopimelate containing) + 2 D-alanine zwitterion + Undecaprenyl diphosphate  (intracellular)
   Genes: MetaCyc_GH9O_1039_MONOMER or MetaCyc_GH9O_4106_MONOMER

730. MNXR62358_i, EC 3.4.16.4
   H(+) + a peptidoglycan with D,D cross-link (E. faecium) + 4 D-alanine zwitterion + Undecaprenyl diphosphate ⇌ 2 a peptidoglycan dimer (E. faeciums) + 3 H2O  (intracellular)
   Genes: MetaCyc_GH9O_1039_MONOMER or MetaCyc_GH9O_4106_MONOMER

731. MNXR19851_i, EC 3.4.16.4
   D-alanine zwitterion + a N-acetylglucosamine--N-acetylmuramyl-(tetrapeptide) pyrophosphoryl-undecaprenol ⇌ a lipid II + H2O  (intracellular)
   Genes: MetaCyc_GH9O_1039_MONOMER or MetaCyc_GH9O_4106_MONOMER